S87_minglc_871_04-11-2021 (andreas-wagner-uzh/community-assembly-2022): beta-Alanine metabolism
Organism: an organism or community that the file does not name
4 reactions.
The model file names no subsystems; reactions are grouped by the subsystem or pathway that their identifiers have in BiGG, VMH, KEGG or MetaCyc, so a group may be only a fragment of its pathway.

1. Acetyl-CoA:malonate CoA-transferase (R00743)
   Acetyl-CoA + Malonate <-> Acetate + Malonyl-CoA  (cytosol)

2. 3-Oxopropanoate:NADP+ oxidoreductase (R01607)
   NADPH + H+ + Malonate -> H2O + NADP + 3-Oxopropanoate  (cytosol)

3. 3-Aminopropanoate:2-oxoglutarate aminotransferase (R00908)
   2-Oxoglutarate + ala-B <-> L-Glutamate + 3-Oxopropanoate  (cytosol)

4. Propanoyl-CoA:(acceptor) 2,3-oxidoreductase (R00924)
   FAD + Propionyl-CoA <-> Acrylyl-CoA + fadh2  (cytosol)